Cardiolipin Biosynthesis CL(a-13:0/a-25:0/i-13:0/i-24:0)[rac] (SMP0425720)

Organism: Mus musculus
Category: Metabolite Pathway / Metabolic

Description
Cardiolipin (CL) is an important component of the inner mitochondrial membrane where it constitutes about 20% of the total lipid composition. It is essential for the optimal function of numerous enzymes that are involved in mitochondrial energy metabolism (Wikipedia). Cardiolipin biosynthesis occurs mainly in the mitochondria, but there also exists an alternative synthesis route for CDP-diacylglycerol that takes place in the endoplasmic reticulum. This second route may supplement this pathway. All membrane-localized enzymes are coloured dark green in the image. First, dihydroxyacetone phosphate (or glycerone phosphate) from glycolysis is used by the cytosolic enzyme glycerol-3-phosphate dehydrogenase [NAD(+)] to synthesize sn-glycerol 3-phosphate. Second, the mitochondrial outer membrane enzyme glycerol-3-phosphate acyltransferase esterifies an acyl-group to the sn-1 position of sn-glycerol 3-phosphate to form 1-acyl-sn-glycerol 3-phosphate (lysophosphatidic acid or LPA). Third, the enzyme 1-acyl-sn-glycerol-3-phosphate acyltransferase converts LPA into phosphatidic acid (PA or 1,2-diacyl-sn-glycerol 3-phosphate) by esterifying an acyl-group to the sn-2 position of the glycerol backbone. PA is then transferred to the inner mitochondrial membrane to continue cardiolipin synthesis. Fourth, magnesium-dependent phosphatidate cytidylyltransferase catalyzes the conversion of PA into CDP-diacylglycerol. Fifth, CDP-diacylglycerol--glycerol-3-phosphate 3-phosphatidyltransferase synthesizes phosphatidylglycerophosphate (PGP). Sixth, phosphatidylglycerophosphatase and protein-tyrosine phosphatase dephosphorylates PGP to form phosphatidylglycerol (PG). Last, cardiolipin synthase catalyzes the synthesis of cardiolipin by transferring a phosphatidyl group from a second CDP-diacylglycerol to PG. It requires a divalent metal cation cofactor.

References
PMID 3027100, PMID 3755721, PMID 3015943, PMID 1721057, PMID 16682971, PMID 16141072